O-glycan degradation in Escherichia coli O104 H4 str Ec11 4988
Subsystem of AGORA2 Escherichia coli O104 H4 str Ec11 4988, a genome-scale metabolic model of Escherichia coli O104 H4 str Ec11 4988, version 2.01. It holds 5 reactions and 3 genes.

1. GD1b synthase
   CMP-N-acetyl-beta-neuraminate(2-) + ganglioside GM1 ⇌ CMP + GD1b + H+  (cytosol)
   Genes: BAE65_RS00990 or WP_000347235.1

2. GD2 synthase
   N-Acetyl-D-galactosaminyl-1,4-beta-N-acetylneuraminyl-2,3-alpha-D- galactosyl-1,4-beta-D-glucosylceramide + CMP-N-acetyl-beta-neuraminate(2-) ⇌ CMP + GD2 + H+  (cytosol)
   Genes: BAE65_RS00990 or WP_000347235.1

3. GQ1 synthase
   CMP-N-acetyl-beta-neuraminate(2-) + GT1a ⇌ CMP + GQ1 + H+  (cytosol)
   Genes: WP_000347235.1 or BAE65_RS00990

4. GT1b synthase
   CMP-N-acetyl-beta-neuraminate(2-) + N-acetylneuraminosyl-D-galactosyl-N-acetyl-D-galactosaminyl-(N-acetylneuraminosyl)-D-galactosyl-D-glucosylceramide dianion ⇌ CMP + GT1b + H+  (cytosol)
   Genes: WP_000347235.1 or BAE65_RS00990

5. Sialidase, Cytosol (Neu2)
   GT1b + H2O → N-acetylneuraminate + GD1b  (cytosol)
   Genes: WP_000871517.1